One subsystem of AGORA2 Escherichia coli KTE27, a genome-scale metabolic model of Escherichia coli KTE27, version 2.01: 12 reactions and 22 genes.

- D-Glutamate ⇌ 5-Oxo-D-proline + H2O in the cytosol. D-Glutamate hydro-lyase (cyclizing), encoded by WEM_RS07580.
- D-Glutamate ⇌ L-glutamate in the cytosol. glutamate racemase (EC 5.1.1.3), encoded by 1169346.3.5098.peg.
- 4-Aminobutanoate + 2-Oxoglutarate ⇌ L-glutamate + Succinic semialdehyde in the cytosol. 4-aminobutyrate transaminase (EC 2.6.1.19), encoded by WEM_RS07170.
- 2-Oxoglutarate + L-alanine ⇌ L-glutamate + Pyruvate in the cytosol. L-Alanine Transaminase (EC 2.6.1.2), encoded by 1169346.3.3217.peg.
- ATP + L-glutamate + H+ ⇌ ADP + L-Glutamyl 1-phosphate in the cytosol. ATP:L-glutamate 1-phosphotransferase, encoded by WEM_RS05725 or WP_000111269.1.
- ATP + L-glutamate + Ammonium → ADP + L-glutamine + H+ + phosphate in the cytosol. Glutamine Synthetase (EC 6.3.1.2), encoded by 1169346.3.4991_18.peg.
- L-glutamine + H2O → L-glutamate + Ammonium in the cytosol. glutaminase (EC 1.4.1.13, 1.4.7.1, 3.5.1.2, 3.5.1.38, 4.3.3.6, 6.3.4.2, 6.3.5.2, 6.3.5.4, 6.3.5.5), encoded by 1169346.3.2393.peg or 1169346.3.531.peg.
- L-glutamate + H+ → 4-Aminobutanoate + CO2 in the cytosol. Glutamate Decarboxylase (EC 4.1.1.15), encoded by (WEM_RS02365 or WEM_RS12970) or (WP_001295380.1 or WP_000671170.1 or WEM_RS16155 or WP_001557910.1).
- 2 L-glutamate + NADP+ ⇌ 2-Oxoglutarate + L-glutamine + H+ + NADPH in the cytosol. L-Glutamate:NADP+ oxidoreductase (transaminating) (EC 1.4.1.13), encoded by WEM_RS03895 and (WEM_RS03890 or WEM_RS07520).
- 2-Oxoglutarate + L-glutamine + H+ + NADH → 2 L-glutamate + NAD+ in the cytosol. glutamate synthase (NADH2) (EC 1.4.1.13), encoded by 1169346.3.3384_2.peg or 1169346.3.4290_1.peg or 1169346.3.4291_2.peg.
- 1-Pyrroline-5-carboxylate + 2 H2O + NAD+ → L-glutamate + H+ + NADH in the cytosol. 1-pyrroline-5-carboxylate dehydrogenase (EC 1.5.1.12), encoded by WEM_RS18805.
- L-Glutamate 5-semialdehyde + H2O + NAD+ → L-glutamate + 2 H+ + NADH in the cytosol. 1-pyrroline-5-carboxylate dehydrogenase (EC 1.5.1.12), encoded by WEM_RS18805.

Subsystem: Glutamate metabolism